Amino sugar and nucleotide sugar metabolism - Paraburkholderia sp. PGU19
KEGG pathway papg00520
Organism: Paraburkholderia sp. PGU19 (Prokaryotes > Bacteria > Betaproteobacteria > Burkholderiales)
Derived from the reference map by orthology, which does not show that the pathway is active here.
Only part of this genome's gene assignments is listed here.
Class: Metabolism > Glycan biosynthesis and metabolism

UDP-MurNAc biosynthesis, Fru-6P => UDP-MurNAc (module M00995, complete in this genome)
(1) D-Fructose 6-phosphate => D-Glucosamine 6-phosphate. Reaction R00768.
(2) D-Glucosamine 6-phosphate <=> alpha-D-Glucosamine 1-phosphate. Reaction R02060.
(3) alpha-D-Glucosamine 1-phosphate => N-Acetyl-alpha-D-glucosamine 1-phosphate. Acetyl-CoA + alpha-D-Glucosamine 1-phosphate <=> CoA + N-Acetyl-alpha-D-glucosamine 1-phosphate (R05332, EC 2.3.1.157). Catalysed by bifunctional UDP-N-acetylglucosamine pyrophosphorylase / glucosamine-1-phosphate N-acetyltransferase: glmU (PPGU19_032780).
(4) N-Acetyl-alpha-D-glucosamine 1-phosphate => UDP-N-acetyl-alpha-D-glucosamine. UTP + N-Acetyl-alpha-D-glucosamine 1-phosphate <=> Diphosphate + UDP-N-acetyl-alpha-D-glucosamine (R00416, EC 2.7.7.23). Catalysed by bifunctional UDP-N-acetylglucosamine pyrophosphorylase / glucosamine-1-phosphate N-acetyltransferase: glmU.
(5) UDP-N-acetyl-alpha-D-glucosamine => UDP-N-acetyl-3-(1-carboxyvinyl)-D-glucosamine. Phosphoenolpyruvate + UDP-N-acetyl-alpha-D-glucosamine <=> UDP-N-acetyl-3-(1-carboxyvinyl)-D-glucosamine + Orthophosphate (R00660, EC 2.5.1.7). Catalysed by UDP-N-acetylglucosamine 1-carboxyvinyltransferase: murA (PPGU19_031380).
(6) UDP-N-acetyl-3-(1-carboxyvinyl)-D-glucosamine => UDP-N-acetylmuramate. Reaction R03191 or R03192.

GDP-Man biosynthesis, Fru-6P => GDP-Man (module M01000, complete in this genome)
(1) D-Fructose 6-phosphate <=> D-Mannose 6-phosphate. D-Mannose 6-phosphate <=> D-Fructose 6-phosphate (R00772, EC 5.3.1.8). Catalysed by mannose-1-phosphate guanylyltransferase / mannose-6-phosphate isomerase: PPGU19_017760.
(2) D-Mannose 6-phosphate <=> D-Mannose 1-phosphate (R01818, EC 5.4.2.8). Catalysed by phosphomannomutase / phosphoglucomutase: pgm (PPGU19_025530).
(3) D-Mannose 1-phosphate <=> GDP-mannose. GTP + D-Mannose 1-phosphate <=> Diphosphate + GDP-mannose (R00885, EC 2.7.7.13). Catalysed by mannose-1-phosphate guanylyltransferase / mannose-6-phosphate isomerase: PPGU19_017760.

Further reactions
* 1,6-Anhydro-N-acetyl-beta-muramate => N-Acetylmuramic acid 6-phosphate. ATP + 1,6-Anhydro-N-acetyl-beta-muramate + H2O <=> ADP + N-Acetylmuramic acid 6-phosphate (R12755, EC 2.7.1.170). Catalysed by anhydro-N-acetylmuramic acid kinase: anmK (PPGU19_029350).
* alpha-D-Glucose 6-phosphate <=> D-Glucose 1-phosphate. D-Glucose 1-phosphate <=> alpha-D-Glucose 6-phosphate (R00959, EC 5.4.2.2). Catalysed by phosphomannomutase / phosphoglucomutase: pgm.
* UDP-glucose => UDP-glucuronate. UDP-glucose + H2O + 2 NAD+ <=> UDP-glucuronate + 2 NADH + 2 H+ (R00286, EC 1.1.1.22). Catalysed by UDPglucose 6-dehydrogenase: udg_1 (PPGU19_009030), udg2 (PPGU19_017740), udg_2 (PPGU19_039690).
* N-Acetyl-D-glucosamine 6-phosphate => D-Glucosamine 6-phosphate. N-Acetyl-D-glucosamine 6-phosphate + H2O <=> D-Glucosamine 6-phosphate + Acetate (R02059, EC 3.5.1.25). Catalysed by N-acetylglucosamine-6-phosphate deacetylase: nagA (PPGU19_003070).
* N-Acetyl-D-glucosamine => N-Acetyl-D-glucosamine 6-phosphate. Protein N(pi)-phospho-L-histidine + N-Acetyl-D-glucosamine <=> Protein histidine + N-Acetyl-D-glucosamine 6-phosphate (R05199, EC 2.7.1.193). Catalysed by N-acetylglucosamine PTS system EIICBA or EIICB component: nagE (PPGU19_003100).
* Chitobiose => N-Acetyl-D-glucosamine. Chitobiose + H2O <=> 2 N-Acetyl-D-glucosamine (R00022, EC 3.2.1.52). Catalysed by beta-N-acetylhexosaminidase: nagZ (PPGU19_010060).
* D-Glucose 1-phosphate <=> ADP-glucose. ATP + D-Glucose 1-phosphate <=> Diphosphate + ADP-glucose (R00948, EC 2.7.7.27). Catalysed by glucose-1-phosphate adenylyltransferase: glgC-2 (PPGU19_021200).

Modules complete in this genome
* UDP-GlcNAc biosynthesis, prokaryotes, Fru-6P => UDP-GlcNAc (M00909)
* UDP-MurNAc biosynthesis, Fru-6P => UDP-MurNAc (M00995)
* GDP-Man biosynthesis, Fru-6P => GDP-Man (M01000)
